147206.0 (lanl/friendlyNets): Propanoate metabolism
Organism: Collinsella stercoris
5 reactions and 6 genes.
The model file names no subsystems; reactions are grouped by the subsystem or pathway that their identifiers have in BiGG, VMH, KEGG or MetaCyc, so a group may be only a fragment of its pathway.

1. propanoyl-CoA:formate C-propanoyltransferase (rxn04794_c0), EC 2.3.1.-, 2.3.1.54
   2-Oxobutyrate + CoA <=> Propionyl-CoA + Formate  (cytosol)
   Genes: pflB or grcA3

2. propanoyl-CoA:phosphate propanoyltransferase (rxn00670_c0), EC 2.3.1.-, 2.3.1.222, 2.3.1.8
   Phosphate + Propionyl-CoA <=> Propionyl phosphate + CoA  (cytosol)
   Genes: pta

3. Propane-1,2-diol:NAD+ oxidoreductase (rxn01615_c0), EC 1.1.1.77
   1,2-Propanediol + NAD <=> L-Lactaldehyde + NADH + H+  (cytosol)
   Genes: fucO

4. aldose reductase (methylglyoxal) (rxn01832_c0), EC 1.1.1.-
   2-Oxopropanal + NADPH + H+ <=> Acetol + NADP  (cytosol)
   Genes: NQ498_RS07975

5. Propane-1,3-diol:NAD+ 1-oxidoreductase (rxn01710_c0), EC 1.1.1.1, 1.1.1.202
   Propanal + NADH + H+ <=> Optal + NAD  (cytosol)
   Genes: adhE